One subsystem of AGORA2 Fusobacterium nucleatum subsp vincentii 3 1 27, a genome-scale metabolic model of Fusobacterium nucleatum subsp vincentii 3 1 27, version 2.01: 238 reactions.

- 1,5-Diaminopentane [extracellular space] ⇌ 1,5-Diaminopentane [periplasm]. 1,5-Diaminopentane diffusion extracellular to periplasm, no gene assigned.
- 1,5-Diaminopentane [cytosol] → 1,5-Diaminopentane [periplasm]. 1,5-Diaminopentane (cadaverine) export, periplasmatic, no gene assigned.
- 4-Aminobutanoate [extracellular space] ⇌ 4-Aminobutanoate [periplasm]. 4-Aminobutanoate diffusion extracellular to periplasm, no gene assigned.
- 4-Aminobutanoate [periplasm] + H+ [periplasm] ⇌ 4-Aminobutanoate [cytosol] + H+ [cytosol]. Transport of 4-Aminobutyrate  via Proton Symport, Reversible, periplasmatic, no gene assigned.
- Acetoacetate [extracellular space] ⇌ Acetoacetate [periplasm]. acetoacetate diffusion extracellular to periplasm, no gene assigned.
- Acetoacetate [periplasm] + H+ [periplasm] ⇌ Acetoacetate [cytosol] + H+ [cytosol]. Acetoacetate Transport via Proton Symport, periplasmatic, no gene assigned.
- Acetaldehyde [extracellular space] ⇌ Acetaldehyde [periplasm]. acetaldehyde diffusion extracellular to periplasm, no gene assigned.
- Acetaldehyde [periplasm] ⇌ Acetaldehyde [cytosol]. Acetaldehyde Reversible Transport, periplasmatic, no gene assigned.
- N-acetyl-D-glucosamine [extracellular space] ⇌ N-acetyl-D-glucosamine [periplasm]. N-acetyl-D-glucosamine diffusion extracellular to periplasm, no gene assigned.
- N-acetyl-D-glucosamine [periplasm] + Phosphoenolpyruvate [cytosol] → N-acetyl-D-glucosamine 6-phosphate(2-) [cytosol] + Pyruvate [cytosol]. N-Acetyl-D-glucosamine transport via PEP:Pyr PTS, periplasmatic, no gene assigned.
- H+ [periplasm] + Pyruvate [periplasm] ⇌ H+ [cytosol] + Pyruvate [cytosol]. Transport of Pyruvate Reversible via Proton Symport, periplasmatic, no gene assigned.
- Acetate [extracellular space] ⇌ Acetate [periplasm]. acetate diffusion extracellular to periplasm, no gene assigned.
- Acetate [periplasm] ⇌ Acetate [cytosol]. acetate transporter, periplasmatic, no gene assigned.
- Adenosylcobalamin [extracellular space] ⇌ Adenosylcobalamin [periplasm]. Adenosylcobalamin diffusion extracellular to periplasm, no gene assigned.
- Adenosylcobalamin [periplasm] + ATP [cytosol] + H2O [cytosol] → Adenosylcobalamin [cytosol] + ADP [cytosol] + H+ [cytosol] + phosphate [cytosol]. Adenosylcobalamin transport via ABC system, periplasmatic, no gene assigned.
- L-alanyl-L-aspartate [extracellular space] ⇌ L-alanyl-L-aspartate [periplasm]. L-alanyl-L-aspartate diffusion extracellular to periplasm, no gene assigned.
- L-alanyl-L-aspartate [periplasm] + ATP [cytosol] + H2O [cytosol] → ADP [cytosol] + L-alanyl-L-aspartate [cytosol] + H+ [cytosol] + phosphate [cytosol]. L-alanyl-L-aspartate transport via ABC system, periplasmatic, no gene assigned.
- L-alanyl-L-glutamine [extracellular space] ⇌ L-alanyl-L-glutamine [periplasm]. L-alanyl-L-glutamine diffusion extracellular to periplasm, no gene assigned.
- L-alanyl-L-glutamine [periplasm] + ATP [cytosol] + H2O [cytosol] → ADP [cytosol] + L-alanyl-L-glutamine [cytosol] + H+ [cytosol] + phosphate [cytosol]. L-alanyl-L-glutamine transport via ABC system, periplasmatic, no gene assigned.
- L-alanyl-L-glutamate [extracellular space] ⇌ L-alanyl-L-glutamate [periplasm]. L-alanyl-L-glutamate diffusion extracellular to periplasm, no gene assigned.
- L-alanyl-L-glutamate [periplasm] + ATP [cytosol] + H2O [cytosol] → ADP [cytosol] + L-alanyl-L-glutamate [cytosol] + H+ [cytosol] + phosphate [cytosol]. L-alanyl-L-glutamate transport via ABC system, periplasmatic, no gene assigned.
- L-alanylglycine [extracellular space] ⇌ L-alanylglycine [periplasm]. L-alanylglycine diffusion extracellular to periplasm, no gene assigned.
- L-alanylglycine [periplasm] + ATP [cytosol] + H2O [cytosol] → ADP [cytosol] + L-alanylglycine [cytosol] + H+ [cytosol] + phosphate [cytosol]. L-alanylglycine transport via ABC system, periplasmatic, no gene assigned.
- L-alanyl-L-histidine [extracellular space] ⇌ L-alanyl-L-histidine [periplasm]. L-alanyl-L-histidine diffusion extracellular to periplasm, no gene assigned.
- L-alanyl-L-histidine [periplasm] + ATP [cytosol] + H2O [cytosol] → ADP [cytosol] + L-alanyl-L-histidine [cytosol] + H+ [cytosol] + phosphate [cytosol]. L-alanyl-L-histidine transport via ABC system, periplasmatic, no gene assigned.
- L-alanyl-L-leucine [extracellular space] ⇌ L-alanyl-L-leucine [periplasm]. L-alanyl-L-leucine diffusion extracellular to periplasm, no gene assigned.
- L-alanyl-L-leucine [periplasm] + ATP [cytosol] + H2O [cytosol] → ADP [cytosol] + L-alanyl-L-leucine [cytosol] + H+ [cytosol] + phosphate [cytosol]. L-alanyl-L-leucine transport via ABC system, periplasmatic, no gene assigned.
- L-alanyl-L-threonine [extracellular space] ⇌ L-alanyl-L-threonine [periplasm]. L-alanyl-L-threonine diffusion extracellular to periplasm, no gene assigned.
- L-alanyl-L-threonine [periplasm] + ATP [cytosol] + H2O [cytosol] → ADP [cytosol] + L-alanyl-L-threonine [cytosol] + H+ [cytosol] + phosphate [cytosol]. L-alanyl-L-threonine transport via ABC system, periplasmatic, no gene assigned.
- L-alanine [extracellular space] ⇌ L-alanine [periplasm]. L-alanine diffusion extracellular to periplasm, no gene assigned.
- L-alanine [periplasm] + H+ [periplasm] ⇌ L-alanine [cytosol] + H+ [cytosol]. L-Alanine Reversible Transport via Proton Symport, periplasmatic, no gene assigned.
- L-arginine [extracellular space] ⇌ L-arginine [periplasm]. L-arginine diffusion extracellular to periplasm, no gene assigned.
- L-arginine [periplasm] + H+ [periplasm] → L-arginine [cytosol] + H+ [cytosol]. L arginine transport in via proton symport, periplasmatic, no gene assigned.
- L-arginine [periplasm] + Ornithine [cytosol] ⇌ L-arginine [cytosol] + Ornithine [periplasm]. Y+Lat2 Utilized Transport, periplasmatic, no gene assigned.
- Ornithine [extracellular space] ⇌ Ornithine [periplasm]. Ornithine diffusion extracellular to periplasm, no gene assigned.
- L-asparagine [extracellular space] ⇌ L-asparagine [periplasm]. L-asparagine diffusion extracellular to periplasm, no gene assigned.
- L-asparagine [periplasm] + H+ [periplasm] ⇌ L-asparagine [cytosol] + H+ [cytosol]. L-asparagine reversible transport via proton symport, periplasmatic, no gene assigned.
- L-aspartate [extracellular space] ⇌ L-aspartate [periplasm]. L-aspartate diffusion extracellular to periplasm, no gene assigned.
- L-aspartate [periplasm] + H+ [periplasm] ⇌ L-aspartate [cytosol] + H+ [cytosol]. L-aspartate reversible transport via proton symport, periplasmatic, no gene assigned.
- Biotin [extracellular space] ⇌ Biotin [periplasm]. Biotin diffusion extracellular to periplasm, no gene assigned.
- ATP [cytosol] + Biotin [periplasm] + H2O [cytosol] → ADP [cytosol] + Biotin [cytosol] + H+ [cytosol] + phosphate [cytosol]. Biotin transport via ABC system, periplasmatic, no gene assigned.
- butanol [extracellular space] ⇌ butanol [periplasm]. butanol diffusion extracellular to periplasm, no gene assigned.
- butanol [periplasm] + H+ [periplasm] ⇌ butanol [cytosol] + H+ [cytosol]. Butanol transport via proton symport, reversible, periplasmatic, no gene assigned.
- Butyrate [extracellular space] ⇌ Butyrate [periplasm]. butyrate diffusion extracellular to periplasm, no gene assigned.
- Butyrate [periplasm] + H+ [periplasm] ⇌ Butyrate [cytosol] + H+ [cytosol]. Butyrate Transport via Proton Symport, Reversible, periplasmatic, no gene assigned.
- calcium(2+) [extracellular space] ⇌ calcium(2+) [periplasm]. calcium(2+) diffusion extracellular to periplasm (EC 3.6.3.8), no gene assigned.
- ATP [cytosol] + calcium(2+) [periplasm] + H2O [cytosol] → ADP [cytosol] + calcium(2+) [cytosol] + H+ [cytosol] + phosphate [cytosol]. calcium transport via ABC system, periplasmatic (EC 3.6.3, 3.6.3.8), no gene assigned.
- Cob(I)alamin [extracellular space] ⇌ Cob(I)alamin [periplasm]. Cob(I)alamin diffusion extracellular to periplasm, no gene assigned.
- ATP [cytosol] + Cob(I)alamin [periplasm] + H2O [cytosol] → ADP [cytosol] + Cob(I)alamin [cytosol] + H+ [cytosol] + phosphate [cytosol]. Cob(1)alamin transport via ABC system, periplasmatic (EC 3.6.3.33), no gene assigned.
- Cob(II)alamin [extracellular space] ⇌ Cob(II)alamin [periplasm]. Cob(II)alamin diffusion extracellular to periplasm, no gene assigned.
- ATP [cytosol] + Cob(II)alamin [periplasm] + H2O [cytosol] → ADP [cytosol] + Cob(II)alamin [cytosol] + H+ [cytosol] + phosphate [cytosol]. Cob(II)alamin transport via ABC system, periplasmatic, no gene assigned.
- ATP [cytosol] + Cadmium [cytosol] + H2O [cytosol] → ADP [cytosol] + Cadmium [periplasm] + H+ [cytosol] + phosphate [cytosol]. cadmium transport out via ABC system, periplasmatic, no gene assigned.
- Cadmium [extracellular space] ⇌ Cadmium [periplasm]. Cadmium diffusion extracellular to periplasm, no gene assigned.
- L-cysteinylglycine [extracellular space] ⇌ L-cysteinylglycine [periplasm]. L-cysteinylglycine diffusion extracellular to periplasm, no gene assigned.
- ATP [cytosol] + L-cysteinylglycine [periplasm] + H2O [cytosol] → ADP [cytosol] + L-cysteinylglycine [cytosol] + H+ [cytosol] + phosphate [cytosol]. L-cysteinylglycine transport via ABC system, periplasmatic, no gene assigned.
- cholesterol [periplasm] → cholesterol [cytosol]. Cholesterol uptake (extracellular), periplasmatic, no gene assigned.
- Citrate [extracellular space] ⇌ Citrate [periplasm]. Citrate diffusion extracellular to periplasm, no gene assigned.
- ATP [cytosol] + 2 Citrate [periplasm] + Fe3+ [periplasm] + H2O [cytosol] → ADP [cytosol] + 2 Citrate [cytosol] + Fe3+ [cytosol] + H+ [cytosol] + phosphate [cytosol]. iron (III) dicitrate transport via ABC system, periplasmatic, no gene assigned.
- Chloride [extracellular space] ⇌ Chloride [periplasm]. Chloride diffusion extracellular to periplasm, no gene assigned.
- Chloride [periplasm] ⇌ Chloride [cytosol]. Major Facilitator(MFS) TCDB:2.A.1.14.6, periplasmatic, no gene assigned.
- CO2 [extracellular space] ⇌ CO2 [periplasm]. carbon dioxide diffusion extracellular to periplasm, no gene assigned.
- CO2 [periplasm] ⇌ CO2 [cytosol]. CO2 Transporter via Diffusion, periplasmatic, no gene assigned.
- Co2+ [extracellular space] ⇌ Co2+ [periplasm]. Co2+ diffusion extracellular to periplasm, no gene assigned.
- Co2+ [cytosol] ⇌ Co2+ [periplasm]. cobalt transport in/out via permease (no H+), periplasmatic, no gene assigned.
- chromate [cytosol] + H+ [periplasm] ⇌ chromate [periplasm] + H+ [cytosol]. chromate transport out via proton antiport, periplasmatic, no gene assigned.
- chromate [extracellular space] ⇌ chromate [periplasm]. chromate diffusion extracellular to periplasm, no gene assigned.
- Cu2+ [extracellular space] ⇌ Cu2+ [periplasm]. Cu2+ diffusion extracellular to periplasm, no gene assigned.
- ATP [cytosol] + Cu2+ [periplasm] + H2O [cytosol] → ADP [cytosol] + Cu2+ [cytosol] + H+ [cytosol] + phosphate [cytosol]. Copper transport via ABC system, periplasmatic, no gene assigned.
- ATP [cytosol] + Cu2+ [cytosol] + H2O [cytosol] → ADP [cytosol] + Cu2+ [periplasm] + H+ [cytosol] + phosphate [cytosol]. Copper export via ATPase, periplasmatic, no gene assigned.
- L-cysteine [extracellular space] ⇌ L-cysteine [periplasm]. L-cysteine diffusion extracellular to periplasm, no gene assigned.
- L-cysteine [periplasm] + H+ [periplasm] ⇌ L-cysteine [cytosol] + H+ [cytosol]. L-cysteine reversible transport via proton symport, periplasmatic, no gene assigned.
- Cytidine [extracellular space] ⇌ Cytidine [periplasm]. Cytidine diffusion extracellular to periplasm, no gene assigned.
- Cytidine [periplasm] + H+ [periplasm] ⇌ Cytidine [cytosol] + H+ [cytosol]. Cytidine Transport in via Proton Symport, Reversible, periplasmatic, no gene assigned.
- 2-deoxy-D-ribose [extracellular space] ⇌ 2-deoxy-D-ribose [periplasm]. 2-deoxy-D-ribose diffusion extracellular to periplasm, no gene assigned.
- ATP [cytosol] + 2-deoxy-D-ribose [periplasm] + H2O [cytosol] → ADP [cytosol] + 2-deoxy-D-ribose [cytosol] + H+ [cytosol] + phosphate [cytosol]. Deoxyribose transport via ABC system, periplasmatic, no gene assigned.
- Ethanolamine [extracellular space] ⇌ Ethanolamine [periplasm]. etha[c] diffusion extracellular to periplasm, no gene assigned.
- Ethanolamine [periplasm] + H+ [periplasm] → Ethanolamine [cytosol] + H+ [cytosol]. Ethanolamine transport in via proton symport, periplasmatic, no gene assigned.
- Fe2+ [extracellular space] ⇌ Fe2+ [periplasm]. Fe2+ diffusion extracellular to periplasm, no gene assigned.
- ATP [cytosol] + Fe2+ [periplasm] + H2O [cytosol] → ADP [cytosol] + Fe2+ [cytosol] + H+ [cytosol] + phosphate [cytosol]. iron (II) transport via ABC system, periplasmatic, no gene assigned.
- Fe3+ [extracellular space] ⇌ Fe3+ [periplasm]. Fe3+ diffusion extracellular to periplasm, no gene assigned.
- ATP [cytosol] + Fe3+ [periplasm] + H2O [cytosol] → ADP [cytosol] + Fe3+ [cytosol] + H+ [cytosol] + phosphate [cytosol]. iron (III) transport via ABC system, periplasmatic (EC 3.6.3.30), no gene assigned.
- Folate [extracellular space] ⇌ Folate [periplasm]. Folate diffusion extracellular to periplasm, no gene assigned.
- ATP [cytosol] + Folate [periplasm] + H2O [cytosol] → ADP [cytosol] + Folate [cytosol] + H+ [cytosol] + phosphate [cytosol]. Folate transport via ECF transporter, periplasmatic, no gene assigned.
- Formate [extracellular space] ⇌ Formate [periplasm]. Formate diffusion extracellular to periplasm, no gene assigned.
- Formate [periplasm] ⇌ Formate [cytosol]. formate transport via diffusion, periplasmatic, no gene assigned.
- D-Fructose [extracellular space] ⇌ D-Fructose [periplasm]. D-Fructose diffusion extracellular to periplasm, no gene assigned.
- D-Fructose [periplasm] + Phosphoenolpyruvate [cytosol] → D-Fructose 1-phosphate [cytosol] + Pyruvate [cytosol]. D-fructose transport via PEP:Pyr PTS, periplasmatic, no gene assigned.
- Fumarate [extracellular space] ⇌ Fumarate [periplasm]. Fumarate diffusion extracellular to periplasm, no gene assigned.
- Fumarate [periplasm] + H+ [periplasm] ⇌ Fumarate [cytosol] + H+ [cytosol]. fumarate reversible transport via symport, periplasmatic, no gene assigned.
- D-Galactose [extracellular space] ⇌ D-Galactose [periplasm]. D-Galactose diffusion extracellular to periplasm, no gene assigned.
- ATP [cytosol] + D-Galactose [periplasm] + H2O [cytosol] → ADP [cytosol] + D-Galactose [cytosol] + H+ [cytosol] + phosphate [cytosol]. D-galactose transport via ABC system, periplasmatic (EC 3.6.3.17), no gene assigned.
- D-glucose [extracellular space] ⇌ D-glucose [periplasm]. D-glucose diffusion extracellular to periplasm, no gene assigned.
- ATP [cytosol] + D-glucose [periplasm] + H2O [cytosol] → ADP [cytosol] + D-glucose [cytosol] + H+ [cytosol] + phosphate [cytosol]. D-glucose transport via ABC system, periplasmatic (EC 3.6.3.17), no gene assigned.
- L-glutamine [extracellular space] ⇌ L-glutamine [periplasm]. L-glutamine diffusion extracellular to periplasm, no gene assigned.
- L-glutamine [periplasm] + H+ [periplasm] ⇌ L-glutamine [cytosol] + H+ [cytosol]. L-glutamine reversible transport via proton symport, periplasmatic, no gene assigned.
- L-glutamine [periplasm] + Sodium [periplasm] → L-glutamine [cytosol] + Sodium [cytosol]. Transport of L-Glutamine  via Sodium Symport, Reversible, periplasmatic, no gene assigned.
- Glutarate [extracellular space] ⇌ Glutarate [periplasm]. Glutarate diffusion extracellular to periplasm, no gene assigned.
- Glutarate [periplasm] + H+ [periplasm] ⇌ Glutarate [cytosol] + H+ [cytosol]. Glutarate transport via proton symport, reversible, periplasmatic, no gene assigned.
- L-glutamate [extracellular space] ⇌ L-glutamate [periplasm]. L-glutamate diffusion extracellular to periplasm, no gene assigned.
- L-glutamate [periplasm] + H+ [periplasm] ⇌ L-glutamate [cytosol] + H+ [cytosol]. L-glutamate transport via proton symport, reversible, periplasmatic, no gene assigned.
- L-glutamate [periplasm] + Sodium [periplasm] → L-glutamate [cytosol] + Sodium [cytosol]. Major Facilitator (Mfs) Tcdb:2.A.18.6.3, periplasmatic, no gene assigned.
- Glycyl-L-asparagine [extracellular space] ⇌ Glycyl-L-asparagine [periplasm]. Glycyl-L-asparagine diffusion extracellular to periplasm, no gene assigned.
- ATP [cytosol] + Glycyl-L-asparagine [periplasm] + H2O [cytosol] → ADP [cytosol] + Glycyl-L-asparagine [cytosol] + H+ [cytosol] + phosphate [cytosol]. Glycyl-L-asparagine transport via ABC system, periplasmatic, no gene assigned.
- Glycyl-L-aspartate [extracellular space] ⇌ Glycyl-L-aspartate [periplasm]. Glycyl-L-aspartate diffusion extracellular to periplasm, no gene assigned.
- ATP [cytosol] + Glycyl-L-aspartate [periplasm] + H2O [cytosol] → ADP [cytosol] + Glycyl-L-aspartate [cytosol] + H+ [cytosol] + phosphate [cytosol]. Glycyl-L-aspartate transport via ABC system, periplasmatic, no gene assigned.
- Gly-Cys [extracellular space] ⇌ Gly-Cys [periplasm]. Gly-Cys diffusion extracellular to periplasm, no gene assigned.
- ATP [cytosol] + Gly-Cys [periplasm] + H2O [cytosol] → ADP [cytosol] + Gly-Cys [cytosol] + H+ [cytosol] + phosphate [cytosol]. Gly-Cys ABC transporter, periplasmatic, no gene assigned.
- Glycerol [extracellular space] ⇌ Glycerol [periplasm]. Glycerol diffusion extracellular to periplasm, no gene assigned.
- Glycerol [cytosol] ⇌ Glycerol [periplasm]. Glycerol Transport via Channel, periplasmatic, no gene assigned.
- Glycyl-L-glutamine [extracellular space] ⇌ Glycyl-L-glutamine [periplasm]. Glycyl-L-glutamine diffusion extracellular to periplasm, no gene assigned.
- ATP [cytosol] + Glycyl-L-glutamine [periplasm] + H2O [cytosol] → ADP [cytosol] + Glycyl-L-glutamine [cytosol] + H+ [cytosol] + phosphate [cytosol]. Glycyl-L-glutamine transport via ABC system, periplasmatic, no gene assigned.
- Glycyl-L-glutamate [extracellular space] ⇌ Glycyl-L-glutamate [periplasm]. Glycyl-L-glutamate diffusion extracellular to periplasm, no gene assigned.
- ATP [cytosol] + Glycyl-L-glutamate [periplasm] + H2O [cytosol] → ADP [cytosol] + Glycyl-L-glutamate [cytosol] + H+ [cytosol] + phosphate [cytosol]. Glycyl-L-glutamate transport via ABC system, periplasmatic, no gene assigned.
- Glycylleucine [extracellular space] ⇌ Glycylleucine [periplasm]. Glycylleucine diffusion extracellular to periplasm, no gene assigned.
- Glycylleucine [periplasm] + H+ [periplasm] → Glycylleucine [cytosol] + H+ [cytosol]. Transport of Glycylleucine by the Apical Pept1 Amino Acid Transporters, periplasmatic, no gene assigned.
- Glycyl-L-methionine [extracellular space] ⇌ Glycyl-L-methionine [periplasm]. Glycyl-L-methionine diffusion extracellular to periplasm, no gene assigned.
- ATP [cytosol] + Glycyl-L-methionine [periplasm] + H2O [cytosol] → ADP [cytosol] + Glycyl-L-methionine [cytosol] + H+ [cytosol] + phosphate [cytosol]. Glycyl-L-methionine transport via ABC system, periplasmatic, no gene assigned.
- Glycylphenylalanine [extracellular space] ⇌ Glycylphenylalanine [periplasm]. Glycylphenylalanine diffusion extracellular to periplasm, no gene assigned.
- ATP [cytosol] + Glycylphenylalanine [periplasm] + H2O [cytosol] → ADP [cytosol] + Glycylphenylalanine [cytosol] + H+ [cytosol] + phosphate [cytosol]. Glycyl-L-phenylalanine transport via ABC system, periplasmatic, no gene assigned.
- Glycylproline [extracellular space] ⇌ Glycylproline [periplasm]. Glycylproline diffusion extracellular to periplasm, no gene assigned.
- ATP [cytosol] + Glycylproline [periplasm] + H2O [cytosol] → ADP [cytosol] + Glycylproline [cytosol] + H+ [cytosol] + phosphate [cytosol]. Glycyl-L-proline transport via ABC system, periplasmatic, no gene assigned.
- Glycyl-L-tyrosine [extracellular space] ⇌ Glycyl-L-tyrosine [periplasm]. Glycyl-L-tyrosine diffusion extracellular to periplasm, no gene assigned.
- ATP [cytosol] + Glycyl-L-tyrosine [periplasm] + H2O [cytosol] → ADP [cytosol] + Glycyl-L-tyrosine [cytosol] + H+ [cytosol] + phosphate [cytosol]. Glycyl-L-tyrosine transport via ABC system, periplasmatic, no gene assigned.
- Glycine [extracellular space] ⇌ Glycine [periplasm]. Glycine diffusion extracellular to periplasm, no gene assigned.
- Glycine [periplasm] + Sodium [periplasm] ⇌ Glycine [cytosol] + Sodium [cytosol]. glycine reversible transport via sodium symport, periplasmatic, no gene assigned.
- H2O [extracellular space] ⇌ H2O [periplasm]. Water diffusion extracellular to periplasm, no gene assigned.
- H2O [periplasm] ⇌ H2O [cytosol]. H2O Transport via Diffusion, periplasmatic, no gene assigned.
- Hydrogen sulfide [extracellular space] ⇌ Hydrogen sulfide [periplasm]. Hydrogen sulfide diffusion extracellular to periplasm, no gene assigned.
- Hydrogen sulfide [periplasm] ⇌ Hydrogen sulfide [cytosol]. h2s transport (diffusion), periplasmatic, no gene assigned.
- ATP [cytosol] + H2O [cytosol] + Hg2+ [cytosol] → ADP [cytosol] + H+ [cytosol] + Hg2+ [periplasm] + phosphate [cytosol]. Mercury (Hg+2) ABC transporter, periplasmatic, no gene assigned.
- Hg2+ [extracellular space] ⇌ Hg2+ [periplasm]. Hg2+ diffusion extracellular to periplasm, no gene assigned.
- L-histidine [extracellular space] ⇌ L-histidine [periplasm]. L-histidine diffusion extracellular to periplasm, no gene assigned.
- H+ [periplasm] + L-histidine [periplasm] ⇌ H+ [cytosol] + L-histidine [cytosol]. L-histidine reversible transport via proton symport, periplasmatic, no gene assigned.
- Hypoxanthine [extracellular space] ⇌ Hypoxanthine [periplasm]. Hypoxanthine diffusion extracellular to periplasm, no gene assigned.
- Hypoxanthine [periplasm] → Hypoxanthine [cytosol]. Hypoxanthine transport irreversible, periplasmatic, no gene assigned.
- H+ [extracellular space] ⇌ H+ [periplasm]. proton diffusion extracellular to periplasm, no gene assigned.
- L-isoleucine [extracellular space] ⇌ L-isoleucine [periplasm]. L-isoleucine diffusion extracellular to periplasm, no gene assigned.
- ATP [cytosol] + H2O [cytosol] + L-isoleucine [periplasm] → ADP [cytosol] + H+ [cytosol] + L-isoleucine [cytosol] + phosphate [cytosol]. L-isoleucine transport via ABC system, periplasmatic, no gene assigned.
- H+ [periplasm] + L-isoleucine [periplasm] ⇌ H+ [cytosol] + L-isoleucine [cytosol]. L-isoleucine reversible transport via proton symport, periplasmatic, no gene assigned.
- Indole [extracellular space] ⇌ Indole [periplasm]. Indole diffusion extracellular to periplasm, no gene assigned.
- H+ [periplasm] + Indole [periplasm] ⇌ H+ [cytosol] + Indole [cytosol]. Indole transport via proton symport, reversible, periplasmatic, no gene assigned.
- potassium [extracellular space] ⇌ potassium [periplasm]. potassium diffusion extracellular to periplasm, no gene assigned.
- potassium [periplasm] ⇌ potassium [cytosol]. potassium transport via uniport reversible (facilitated diffusion), periplasmatic, no gene assigned.
- H+ [periplasm] + potassium [cytosol] → H+ [cytosol] + potassium [periplasm]. potassium proton antiporter irreversible, periplasmatic, no gene assigned.
- D-lactate [extracellular space] ⇌ D-lactate [periplasm]. D-lactate diffusion extracellular to periplasm, no gene assigned.
- H+ [periplasm] + D-lactate [periplasm] ⇌ H+ [cytosol] + D-lactate [cytosol]. D-Lactate Transport via Proton Symport, periplasmatic, no gene assigned.
- L-lactate [extracellular space] ⇌ L-lactate [periplasm]. L-lactate diffusion extracellular to periplasm, no gene assigned.
- H+ [periplasm] + L-lactate [periplasm] ⇌ H+ [cytosol] + L-lactate [cytosol]. L-Lactate Reversible Transport via Proton Symport, periplasmatic, no gene assigned.
- L-leucine [extracellular space] ⇌ L-leucine [periplasm]. L-leucine diffusion extracellular to periplasm, no gene assigned.
- ATP [cytosol] + H2O [cytosol] + L-leucine [periplasm] → ADP [cytosol] + H+ [cytosol] + L-leucine [cytosol] + phosphate [cytosol]. L-leucine transport via ABC system, periplasmatic, no gene assigned.
- H+ [periplasm] + L-leucine [periplasm] ⇌ H+ [cytosol] + L-leucine [cytosol]. L-leucine reversible transport via proton symport, periplasmatic, no gene assigned.
- L-lysine [extracellular space] ⇌ L-lysine [periplasm]. L-lysine diffusion extracellular to periplasm, no gene assigned.
- H+ [periplasm] + L-lysine [periplasm] ⇌ H+ [cytosol] + L-lysine [cytosol]. L-lysine reversible transport via proton symport, periplasmatic, no gene assigned.
- H+ [periplasm] + L-lysine [cytosol] → H+ [cytosol] + L-lysine [periplasm]. L-lysine transport out via proton antiport (cytoplasm to extracellular), periplasmatic, no gene assigned.
- D-Mannose [extracellular space] ⇌ D-Mannose [periplasm]. D-Mannose diffusion extracellular to periplasm, no gene assigned.
- D-Mannose [periplasm] + Phosphoenolpyruvate [cytosol] → D-Mannose 6-phosphate [cytosol] + Pyruvate [cytosol]. D-mannose transport via PEP:Pyr PTS, periplasmatic, no gene assigned.
- L-methionyl-L-alanine [extracellular space] ⇌ L-methionyl-L-alanine [periplasm]. L-methionyl-L-alanine diffusion extracellular to periplasm, no gene assigned.
- ATP [cytosol] + H2O [cytosol] + L-methionyl-L-alanine [periplasm] → ADP [cytosol] + H+ [cytosol] + L-methionyl-L-alanine [cytosol] + phosphate [cytosol]. L-methionyl-L-alanine transport via ABC system, periplasmatic, no gene assigned.
- L-methionine-R-sulfoxide [extracellular space] ⇌ L-methionine-R-sulfoxide [periplasm]. L-methionine-R-sulfoxide diffusion extracellular to periplasm, no gene assigned.
- ATP [cytosol] + H2O [cytosol] + L-methionine-R-sulfoxide [periplasm] → ADP [cytosol] + H+ [cytosol] + L-methionine-R-sulfoxide [cytosol] + phosphate [cytosol]. L-methionine R-oxide transport via ABC system, periplasmatic, no gene assigned.
- L-Methionine Sulfoxide [extracellular space] ⇌ L-Methionine Sulfoxide [periplasm]. L-Methionine Sulfoxide diffusion extracellular to periplasm, no gene assigned.
- ATP [cytosol] + H2O [cytosol] + L-Methionine Sulfoxide [periplasm] → ADP [cytosol] + H+ [cytosol] + L-Methionine Sulfoxide [cytosol] + phosphate [cytosol]. L-methionine S-oxide transport via ABC system, periplasmatic, no gene assigned.
- D-Methionine [extracellular space] ⇌ D-Methionine [periplasm]. D-Methionine diffusion extracellular to periplasm, no gene assigned.
- ATP [cytosol] + H2O [cytosol] + D-Methionine [periplasm] → ADP [cytosol] + H+ [cytosol] + D-Methionine [cytosol] + phosphate [cytosol]. D-methionine transport via ABC system, periplasmatic, no gene assigned.
- L-methionine [extracellular space] ⇌ L-methionine [periplasm]. L-methionine diffusion extracellular to periplasm, no gene assigned.
- ATP [cytosol] + H2O [cytosol] + L-methionine [periplasm] → ADP [cytosol] + H+ [cytosol] + L-methionine [cytosol] + phosphate [cytosol]. L-methionine transport via ABC system, periplasmatic, no gene assigned.
- H+ [periplasm] + L-methionine [periplasm] ⇌ H+ [cytosol] + L-methionine [cytosol]. L-methionine reversible transport via proton symport, periplasmatic, no gene assigned.
- magnesium [extracellular space] ⇌ magnesium [periplasm]. magnesium diffusion extracellular to periplasm, no gene assigned.
- ATP [cytosol] + H2O [cytosol] + magnesium [periplasm] → ADP [cytosol] + H+ [cytosol] + magnesium [cytosol] + phosphate [cytosol]. magnesium transport via ABC system, periplasmatic, no gene assigned.
- magnesium [cytosol] ⇌ magnesium [periplasm]. magnesium transport in/out via permease (no H+), periplasmatic, no gene assigned.
- Menaquinone 8 [cytosol] ⇌ Menaquinone 8 [periplasm]. Menaquinone Secretion/ Uptake (Menaquinone 8), periplasmatic, no gene assigned.
- Menaquinone 8 [extracellular space] ⇌ Menaquinone 8 [periplasm]. Menaquinone 8 diffusion extracellular to periplasm, no gene assigned.
- Mn2+ [extracellular space] ⇌ Mn2+ [periplasm]. Mn2+ diffusion extracellular to periplasm, no gene assigned.
- ATP [cytosol] + H2O [cytosol] + Mn2+ [periplasm] → ADP [cytosol] + H+ [cytosol] + Mn2+ [cytosol] + phosphate [cytosol]. manganese transport via ABC system, periplasmatic, no gene assigned.
- Sodium [extracellular space] ⇌ Sodium [periplasm]. Sodium diffusion extracellular to periplasm, no gene assigned.
- H+ [cytosol] + Nicotinate [cytosol] ⇌ H+ [periplasm] + Nicotinate [periplasm]. Nicotinic acid transport by proton symport reversible, periplasmatic, no gene assigned.
- Nicotinate [extracellular space] ⇌ Nicotinate [periplasm]. Nicotinate diffusion extracellular to periplasm, no gene assigned.
- H+ [periplasm] + Sodium [cytosol] ⇌ H+ [cytosol] + Sodium [periplasm]. Sodium Proton Antiporter (H:Na Is 1:1), periplasmatic, no gene assigned.
- H+ [cytosol] + Nicotinamide [cytosol] ⇌ H+ [periplasm] + Nicotinamide [periplasm]. Nicotinamide transport by proton symport reversible, periplasmatic, no gene assigned.
- Nicotinamide [extracellular space] ⇌ Nicotinamide [periplasm]. Nicotinamide diffusion extracellular to periplasm, no gene assigned.
- Ammonium [periplasm] ⇌ Ammonium [cytosol]. Transport of Ammonium ion, periplasmatic, no gene assigned.
- Ammonium [extracellular space] ⇌ Ammonium [periplasm]. Ammonium diffusion extracellular to periplasm, no gene assigned.
- O2 [extracellular space] ⇌ O2 [periplasm]. O2 diffusion extracellular to periplasm, no gene assigned.
- O2 [periplasm] ⇌ O2 [cytosol]. O2 Transport (Diffusion), periplasmatic, no gene assigned.
- Lead [extracellular space] ⇌ Lead [periplasm]. Lead diffusion extracellular to periplasm, no gene assigned.
- ATP [cytosol] + H2O [cytosol] + Lead [cytosol] → ADP [cytosol] + H+ [cytosol] + Lead [periplasm] + phosphate [cytosol]. Lead (Pb+2) ABC transporter, periplasmatic, no gene assigned.
- Protoheme [extracellular space] ⇌ Protoheme [periplasm]. Protoheme diffusion extracellular to periplasm, no gene assigned.
- ATP [cytosol] + H2O [cytosol] + Protoheme [periplasm] → ADP [cytosol] + H+ [cytosol] + Protoheme [cytosol] + phosphate [cytosol]. Heme transport via ABC system, periplasmatic, no gene assigned.
- L-phenylalanine [extracellular space] ⇌ L-phenylalanine [periplasm]. L-phenylalanine diffusion extracellular to periplasm, no gene assigned.
- H+ [periplasm] + L-phenylalanine [periplasm] ⇌ H+ [cytosol] + L-phenylalanine [cytosol]. L-phenylalanine reversible transport via proton symport, periplasmatic, no gene assigned.
- 3 Sodium [periplasm] + phosphate [periplasm] ⇌ 3 Sodium [cytosol] + phosphate [cytosol]. Phosphate Transport In/Out via Three Na+ Symporter, periplasmatic, no gene assigned.
- phosphate [extracellular space] ⇌ phosphate [periplasm]. hydrogenphosphate diffusion extracellular to periplasm, no gene assigned.
- (R)-Pantothenate [extracellular space] ⇌ (R)-Pantothenate [periplasm]. (R)-Pantothenate diffusion extracellular to periplasm, no gene assigned.
- Sodium [periplasm] + (R)-Pantothenate [periplasm] → Sodium [cytosol] + (R)-Pantothenate [cytosol]. Pantothenate sodium symporter, periplasmatic, no gene assigned.
- H+ [cytosol] + Propionate [cytosol] ⇌ H+ [periplasm] + Propionate [periplasm]. Propionate transport via proton symport reversible, periplasmatic, no gene assigned.
- Propionate [extracellular space] ⇌ Propionate [periplasm]. propionate diffusion extracellular to periplasm, no gene assigned.
- L-proline [extracellular space] ⇌ L-proline [periplasm]. L-proline diffusion extracellular to periplasm, no gene assigned.
- Sodium [periplasm] + L-proline [periplasm] ⇌ Sodium [cytosol] + L-proline [cytosol]. proline transporter, periplasmatic, no gene assigned.
- Putrescine [extracellular space] ⇌ Putrescine [periplasm]. Putrescine diffusion extracellular to periplasm, no gene assigned.
- ATP [cytosol] + H2O [cytosol] + Putrescine [periplasm] → ADP [cytosol] + H+ [cytosol] + phosphate [cytosol] + Putrescine [cytosol]. Putrescine-ABC transport, periplasmatic (EC 3.6.3.31), no gene assigned.
- Pyridoxal [extracellular space] ⇌ Pyridoxal [periplasm]. Pyridoxal diffusion extracellular to periplasm, no gene assigned.
- ATP [cytosol] + H2O [cytosol] + Pyridoxal [periplasm] → ADP [cytosol] + H+ [cytosol] + phosphate [cytosol] + Pyridoxal [cytosol]. Pyridoxal transport via ECF transporter, periplasmatic, no gene assigned.
- Pyruvate [extracellular space] ⇌ Pyruvate [periplasm]. pyruvate diffusion extracellular to periplasm, no gene assigned.
- Riboflavin [extracellular space] ⇌ Riboflavin [periplasm]. Riboflavin diffusion extracellular to periplasm, no gene assigned.
- H+ [periplasm] + Riboflavin [periplasm] ⇌ H+ [cytosol] + Riboflavin [cytosol]. riboflavin transport in via proton symport reversible, periplasmatic, no gene assigned.
- D-ribose [extracellular space] ⇌ D-ribose [periplasm]. D-ribose diffusion extracellular to periplasm, no gene assigned.
- ATP [cytosol] + H2O [cytosol] + D-ribose [periplasm] → ADP [cytosol] + H+ [cytosol] + phosphate [cytosol] + D-ribose [cytosol]. D-ribose transport via ABC system, periplasmatic (EC 3.6.3.17), no gene assigned.
- ATP [cytosol] + H2O [cytosol] + D-ribose [cytosol] → ADP [cytosol] + H+ [cytosol] + phosphate [cytosol] + D-ribose [periplasm]. D-ribose transport out via ABC system, periplasmatic, no gene assigned.
- L-serine [extracellular space] ⇌ L-serine [periplasm]. L-serine diffusion extracellular to periplasm, no gene assigned.
- H+ [periplasm] + L-serine [periplasm] ⇌ H+ [cytosol] + L-serine [cytosol]. L-serine reversible transport via proton symport, periplasmatic, no gene assigned.
- Siroheme [extracellular space] ⇌ Siroheme [periplasm]. Siroheme diffusion extracellular to periplasm, no gene assigned.
- ATP [cytosol] + H2O [cytosol] + Siroheme [periplasm] → ADP [cytosol] + H+ [cytosol] + phosphate [cytosol] + Siroheme [cytosol]. Siroheme transport via ABC system, periplasmatic, no gene assigned.
- sulfate [extracellular space] ⇌ sulfate [periplasm]. sulfate diffusion extracellular to periplasm, no gene assigned.
- H+ [periplasm] + sulfate [periplasm] ⇌ H+ [cytosol] + sulfate [cytosol]. sulfate transport in via proton symport, periplasmatic, no gene assigned.
- Spermidine [extracellular space] ⇌ Spermidine [periplasm]. Spermidine diffusion extracellular to periplasm, no gene assigned.
- ATP [cytosol] + H2O [cytosol] + Spermidine [periplasm] → ADP [cytosol] + H+ [cytosol] + phosphate [cytosol] + Spermidine [cytosol]. spermidine transport via ABC system, periplasmatic (EC 3.6.3.31), no gene assigned.
- Succinate [extracellular space] ⇌ Succinate [periplasm]. Succinate diffusion extracellular to periplasm, no gene assigned.
- H+ [periplasm] + Succinate [periplasm] ⇌ H+ [cytosol] + Succinate [cytosol]. succinate transport via proton symport, periplasmatic, no gene assigned.
- Thiamin [extracellular space] ⇌ Thiamin [periplasm]. Thiamin diffusion extracellular to periplasm, no gene assigned.
- ATP [cytosol] + H2O [cytosol] + Thiamin [periplasm] → ADP [cytosol] + H+ [cytosol] + phosphate [cytosol] + Thiamin [cytosol]. thiamine transport via ABC system, periplasmatic, no gene assigned.
- L-threonine [extracellular space] ⇌ L-threonine [periplasm]. L-threonine diffusion extracellular to periplasm, no gene assigned.
- H+ [periplasm] + L-threonine [periplasm] ⇌ H+ [cytosol] + L-threonine [cytosol]. L-threonine reversible transport via proton symport, periplasmatic, no gene assigned.
- Thymidine [extracellular space] ⇌ Thymidine [periplasm]. Thymidine diffusion extracellular to periplasm, no gene assigned.
- H+ [periplasm] + Thymidine [periplasm] ⇌ H+ [cytosol] + Thymidine [cytosol]. Thymidine Transport in via Proton Symport Reversible, periplasmatic, no gene assigned.
- L-tryptophan [extracellular space] ⇌ L-tryptophan [periplasm]. L-tryptophan diffusion extracellular to periplasm, no gene assigned.
- H+ [periplasm] + L-tryptophan [periplasm] ⇌ H+ [cytosol] + L-tryptophan [cytosol]. L-tryptophan reversible transport via proton symport, periplasmatic, no gene assigned.
- tetradecanoate (n-C14:0) [extracellular space] ⇌ tetradecanoate (n-C14:0) [periplasm]. tetradecanoate (n-C14:0) diffusion extracellular to periplasm, no gene assigned.
- tetradecanoate (n-C14:0) [periplasm] ⇌ tetradecanoate (n-C14:0) [cytosol]. Tetradecanoate (Transport), periplasmatic, no gene assigned.
- L-tyrosine [extracellular space] ⇌ L-tyrosine [periplasm]. L-tyrosine diffusion extracellular to periplasm, no gene assigned.
- H+ [periplasm] + L-tyrosine [periplasm] ⇌ H+ [cytosol] + L-tyrosine [cytosol]. L-tyrosine reversible transport via proton symport, periplasmatic, no gene assigned.
- uracil [extracellular space] ⇌ uracil [periplasm]. uracil diffusion extracellular to periplasm, no gene assigned.
- H+ [periplasm] + uracil [periplasm] → H+ [cytosol] + uracil [cytosol]. uracil transport in via proton symport, periplasmatic, no gene assigned.
- L-valine [extracellular space] ⇌ L-valine [periplasm]. L-valine diffusion extracellular to periplasm, no gene assigned.
- ATP [cytosol] + H2O [cytosol] + L-valine [periplasm] → ADP [cytosol] + H+ [cytosol] + phosphate [cytosol] + L-valine [cytosol]. L-valine transport via ABC system, periplasmatic, no gene assigned.
- H+ [periplasm] + L-valine [periplasm] ⇌ H+ [cytosol] + L-valine [cytosol]. L-valine reversible transport via proton symport, periplasmatic, no gene assigned.
- Zinc [extracellular space] ⇌ Zinc [periplasm]. Zinc diffusion extracellular to periplasm, no gene assigned.
- ATP [cytosol] + H2O [cytosol] + Zinc [periplasm] → ADP [cytosol] + H+ [cytosol] + phosphate [cytosol] + Zinc [cytosol]. zinc transport via ABC system, periplasmatic (EC 3.6.3.5), no gene assigned.
- Pyridoxal 5-phosphate [periplasm] ⇌ Pyridoxal 5-phosphate [cytosol]. Diffusion, periplasmatic, no gene assigned.

Subsystem: Transport, periplasmatic